cochliobolus_maize_leaf_community (niazchebuet/mazie_CH): Glycine, serine and threonine metabolism (part 1 of 3)
Organism: an organism or community that the file does not name
109 reactions and 159 genes.
The model file names no subsystems; reactions are grouped by the subsystem or pathway that their identifiers have in BiGG, VMH, KEGG or MetaCyc, so a group may be only a fragment of its pathway.

1. Phosphoserine transaminase, EC 2.6.1.52
   L-Glutamate + 3-Phosphonooxypyruvate <=> 3-Phosphoserine + 2-Oxoglutarate  (cytosol)
   Genes: 229605

2. Aminomethyltransferase (2.1.2.10, 1.4.4.2 and 1.8.1.4 lumped)
   Glycine + NAD+ + Tetrahydrofolate => CO2 + 5,10-Methylenetetrahydrofolate + NADH + Ammonia  (cytosol)
   Genes: 404009 or 381885 or 406541 or 203301

3. Aminomethyltransferase (2.1.2.10, 1.4.4.2 and 1.8.1.4 lumped)
   Glycine (mitochondrial) + H-Protein-lipoyllysine (mitochondrial) => H-Protein-S-aminomethyldihydrolipoyllysine (mitochondrial) + CO2  (mitochondrion)
   Genes: 404009 or 381885 or 406541 or 203301

4. D-serine ammonia-lyase
   D-Serine => Pyruvate + Ammonia  (compartment p)
   Genes: GRMZM2G306851 or GRMZM2G085438 or GRMZM2G306851 or GRMZM2G088286 or GRMZM2G306851 or GRMZM2G477743 or GRMZM2G306851 or GRMZM2G042477 or GRMZM2G306851 or GRMZM2G181000 or GRMZM2G306851 or GRMZM2G100716 or GRMZM2G306851 or GRMZM2G035131 or GRMZM2G306851 or GRMZM2G080320 or GRMZM2G306851 or GRMZM2G126083 or GRMZM2G306851 or GRMZM2G159448 or GRMZM2G306851 or GRMZM2G171556 or GRMZM2G306851 or GRMZM2G418415 or GRMZM2G306851 or GRMZM2G172794 or GRMZM2G306851 or GRMZM2G110198 or GRMZM2G306851 or GRMZM5G863645 or GRMZM2G085438 or GRMZM2G088286 or GRMZM2G085438 or GRMZM2G477743 or GRMZM2G085438 or GRMZM2G042477 or GRMZM2G085438 or GRMZM2G181000 or GRMZM2G085438 or GRMZM2G100716 or GRMZM2G085438 or GRMZM2G035131 or GRMZM2G085438 or GRMZM2G080320 or GRMZM2G085438 or GRMZM2G126083 or GRMZM2G085438 or GRMZM2G159448 or GRMZM2G085438 or GRMZM2G171556 or GRMZM2G085438 or GRMZM2G418415 or GRMZM2G085438 or GRMZM2G172794 or GRMZM2G085438 or GRMZM2G110198 or GRMZM2G085438 or GRMZM5G863645 or GRMZM2G088286 or GRMZM2G477743 or GRMZM2G088286 or GRMZM2G042477 or GRMZM2G088286 or GRMZM2G181000 or GRMZM2G088286 or GRMZM2G100716 or GRMZM2G088286 or GRMZM2G035131 or GRMZM2G088286 or GRMZM2G080320 or GRMZM2G088286 or GRMZM2G126083 or GRMZM2G088286 or GRMZM2G159448 or GRMZM2G088286 or GRMZM2G171556 or GRMZM2G088286 or GRMZM2G418415 or GRMZM2G088286 or GRMZM2G172794 or GRMZM2G088286 or GRMZM2G110198 or GRMZM2G088286 or GRMZM5G863645 or GRMZM2G477743 or GRMZM2G042477 or GRMZM2G477743 or GRMZM2G181000 or GRMZM2G477743 or GRMZM2G100716 or GRMZM2G477743 or GRMZM2G035131 or GRMZM2G477743 or GRMZM2G080320 or GRMZM2G477743 or GRMZM2G126083 or GRMZM2G477743 or GRMZM2G159448 or GRMZM2G477743 or GRMZM2G171556 or GRMZM2G477743 or GRMZM2G418415 or GRMZM2G477743 or GRMZM2G172794 or GRMZM2G477743 or GRMZM2G110198 or GRMZM2G477743 or GRMZM5G863645 or GRMZM2G042477 or GRMZM2G181000 or GRMZM2G042477 or GRMZM2G100716 or GRMZM2G042477 or GRMZM2G035131 or GRMZM2G042477 or GRMZM2G080320 or GRMZM2G042477 or GRMZM2G126083 or GRMZM2G042477 or GRMZM2G159448 or GRMZM2G042477 or GRMZM2G171556 or GRMZM2G042477 or GRMZM2G418415 or GRMZM2G042477 or GRMZM2G172794 or GRMZM2G042477 or GRMZM2G110198 or GRMZM2G042477 or GRMZM5G863645 or GRMZM2G181000 or GRMZM2G100716 or GRMZM2G181000 or GRMZM2G035131 or GRMZM2G181000 or GRMZM2G080320 or GRMZM2G181000 or GRMZM2G126083 or GRMZM2G181000 or GRMZM2G159448 or GRMZM2G181000 or GRMZM2G171556 or GRMZM2G181000 or GRMZM2G418415 or GRMZM2G181000 or GRMZM2G172794 or GRMZM2G181000 or GRMZM2G110198 or GRMZM2G181000 or GRMZM5G863645 or GRMZM2G100716 or GRMZM2G035131 or GRMZM2G100716 or GRMZM2G080320 or GRMZM2G100716 or GRMZM2G126083 or GRMZM2G100716 or GRMZM2G159448 or GRMZM2G100716 or GRMZM2G171556 or GRMZM2G100716 or GRMZM2G418415 or GRMZM2G100716 or GRMZM2G172794 or GRMZM2G100716 or GRMZM2G110198 or GRMZM2G100716 or GRMZM5G863645 or GRMZM2G035131 or GRMZM2G080320 or GRMZM2G035131 or GRMZM2G126083 or GRMZM2G035131 or GRMZM2G159448 or GRMZM2G035131 or GRMZM2G171556 or GRMZM2G035131 or GRMZM2G418415 or GRMZM2G035131 or GRMZM2G172794 or GRMZM2G035131 or GRMZM2G110198 or GRMZM2G035131 or GRMZM5G863645 or GRMZM2G080320 or GRMZM2G126083 or GRMZM2G080320 or GRMZM2G159448 or GRMZM2G080320 or GRMZM2G171556 or GRMZM2G080320 or GRMZM2G418415 or GRMZM2G080320 or GRMZM2G172794 or GRMZM2G080320 or GRMZM2G110198 or GRMZM2G080320 or GRMZM5G863645 or GRMZM2G126083 or GRMZM2G159448 or GRMZM2G126083 or GRMZM2G171556 or GRMZM2G126083 or GRMZM2G418415 or GRMZM2G126083 or GRMZM2G172794 or GRMZM2G126083 or GRMZM2G110198 or GRMZM2G126083 or GRMZM5G863645 or GRMZM2G159448 or GRMZM2G171556 or GRMZM2G159448 or GRMZM2G418415 or GRMZM2G159448 or GRMZM2G172794 or GRMZM2G159448 or GRMZM2G110198 or GRMZM2G159448 or GRMZM5G863645 or GRMZM2G171556 or GRMZM2G418415 or GRMZM2G171556 or GRMZM2G172794 or GRMZM2G171556 or GRMZM2G110198 or GRMZM2G171556 or GRMZM5G863645 or GRMZM2G418415 or GRMZM2G172794 or GRMZM2G418415 or GRMZM2G110198 or GRMZM2G418415 or GRMZM5G863645 or GRMZM2G172794 or GRMZM2G110198 or GRMZM2G172794 or GRMZM5G863645 or GRMZM2G110198 or GRMZM5G863645

5. L-serine ammonia-lyase
   L-Serine <=> Pyruvate + Ammonia  (compartment p)
   Genes: GRMZM2G155323

6. D-serine ammonia-lyase
   D-Serine => Pyruvate + Ammonia  (q)
   Genes: GRMZM2G306851 or GRMZM2G085438 or GRMZM2G306851 or GRMZM2G088286 or GRMZM2G306851 or GRMZM2G477743 or GRMZM2G306851 or GRMZM2G042477 or GRMZM2G306851 or GRMZM2G181000 or GRMZM2G306851 or GRMZM2G100716 or GRMZM2G306851 or GRMZM2G035131 or GRMZM2G306851 or GRMZM2G080320 or GRMZM2G306851 or GRMZM2G126083 or GRMZM2G306851 or GRMZM2G159448 or GRMZM2G306851 or GRMZM2G171556 or GRMZM2G306851 or GRMZM2G418415 or GRMZM2G306851 or GRMZM2G172794 or GRMZM2G306851 or GRMZM2G110198 or GRMZM2G306851 or GRMZM5G863645 or GRMZM2G085438 or GRMZM2G088286 or GRMZM2G085438 or GRMZM2G477743 or GRMZM2G085438 or GRMZM2G042477 or GRMZM2G085438 or GRMZM2G181000 or GRMZM2G085438 or GRMZM2G100716 or GRMZM2G085438 or GRMZM2G035131 or GRMZM2G085438 or GRMZM2G080320 or GRMZM2G085438 or GRMZM2G126083 or GRMZM2G085438 or GRMZM2G159448 or GRMZM2G085438 or GRMZM2G171556 or GRMZM2G085438 or GRMZM2G418415 or GRMZM2G085438 or GRMZM2G172794 or GRMZM2G085438 or GRMZM2G110198 or GRMZM2G085438 or GRMZM5G863645 or GRMZM2G088286 or GRMZM2G477743 or GRMZM2G088286 or GRMZM2G042477 or GRMZM2G088286 or GRMZM2G181000 or GRMZM2G088286 or GRMZM2G100716 or GRMZM2G088286 or GRMZM2G035131 or GRMZM2G088286 or GRMZM2G080320 or GRMZM2G088286 or GRMZM2G126083 or GRMZM2G088286 or GRMZM2G159448 or GRMZM2G088286 or GRMZM2G171556 or GRMZM2G088286 or GRMZM2G418415 or GRMZM2G088286 or GRMZM2G172794 or GRMZM2G088286 or GRMZM2G110198 or GRMZM2G088286 or GRMZM5G863645 or GRMZM2G477743 or GRMZM2G042477 or GRMZM2G477743 or GRMZM2G181000 or GRMZM2G477743 or GRMZM2G100716 or GRMZM2G477743 or GRMZM2G035131 or GRMZM2G477743 or GRMZM2G080320 or GRMZM2G477743 or GRMZM2G126083 or GRMZM2G477743 or GRMZM2G159448 or GRMZM2G477743 or GRMZM2G171556 or GRMZM2G477743 or GRMZM2G418415 or GRMZM2G477743 or GRMZM2G172794 or GRMZM2G477743 or GRMZM2G110198 or GRMZM2G477743 or GRMZM5G863645 or GRMZM2G042477 or GRMZM2G181000 or GRMZM2G042477 or GRMZM2G100716 or GRMZM2G042477 or GRMZM2G035131 or GRMZM2G042477 or GRMZM2G080320 or GRMZM2G042477 or GRMZM2G126083 or GRMZM2G042477 or GRMZM2G159448 or GRMZM2G042477 or GRMZM2G171556 or GRMZM2G042477 or GRMZM2G418415 or GRMZM2G042477 or GRMZM2G172794 or GRMZM2G042477 or GRMZM2G110198 or GRMZM2G042477 or GRMZM5G863645 or GRMZM2G181000 or GRMZM2G100716 or GRMZM2G181000 or GRMZM2G035131 or GRMZM2G181000 or GRMZM2G080320 or GRMZM2G181000 or GRMZM2G126083 or GRMZM2G181000 or GRMZM2G159448 or GRMZM2G181000 or GRMZM2G171556 or GRMZM2G181000 or GRMZM2G418415 or GRMZM2G181000 or GRMZM2G172794 or GRMZM2G181000 or GRMZM2G110198 or GRMZM2G181000 or GRMZM5G863645 or GRMZM2G100716 or GRMZM2G035131 or GRMZM2G100716 or GRMZM2G080320 or GRMZM2G100716 or GRMZM2G126083 or GRMZM2G100716 or GRMZM2G159448 or GRMZM2G100716 or GRMZM2G171556 or GRMZM2G100716 or GRMZM2G418415 or GRMZM2G100716 or GRMZM2G172794 or GRMZM2G100716 or GRMZM2G110198 or GRMZM2G100716 or GRMZM5G863645 or GRMZM2G035131 or GRMZM2G080320 or GRMZM2G035131 or GRMZM2G126083 or GRMZM2G035131 or GRMZM2G159448 or GRMZM2G035131 or GRMZM2G171556 or GRMZM2G035131 or GRMZM2G418415 or GRMZM2G035131 or GRMZM2G172794 or GRMZM2G035131 or GRMZM2G110198 or GRMZM2G035131 or GRMZM5G863645 or GRMZM2G080320 or GRMZM2G126083 or GRMZM2G080320 or GRMZM2G159448 or GRMZM2G080320 or GRMZM2G171556 or GRMZM2G080320 or GRMZM2G418415 or GRMZM2G080320 or GRMZM2G172794 or GRMZM2G080320 or GRMZM2G110198 or GRMZM2G080320 or GRMZM5G863645 or GRMZM2G126083 or GRMZM2G159448 or GRMZM2G126083 or GRMZM2G171556 or GRMZM2G126083 or GRMZM2G418415 or GRMZM2G126083 or GRMZM2G172794 or GRMZM2G126083 or GRMZM2G110198 or GRMZM2G126083 or GRMZM5G863645 or GRMZM2G159448 or GRMZM2G171556 or GRMZM2G159448 or GRMZM2G418415 or GRMZM2G159448 or GRMZM2G172794 or GRMZM2G159448 or GRMZM2G110198 or GRMZM2G159448 or GRMZM5G863645 or GRMZM2G171556 or GRMZM2G418415 or GRMZM2G171556 or GRMZM2G172794 or GRMZM2G171556 or GRMZM2G110198 or GRMZM2G171556 or GRMZM5G863645 or GRMZM2G418415 or GRMZM2G172794 or GRMZM2G418415 or GRMZM2G110198 or GRMZM2G418415 or GRMZM5G863645 or GRMZM2G172794 or GRMZM2G110198 or GRMZM2G172794 or GRMZM5G863645 or GRMZM2G110198 or GRMZM5G863645

7. L-serine ammonia-lyase
   L-Serine <=> Pyruvate + Ammonia  (q)
   Genes: GRMZM2G155323

8. Glycine 2-oxoglutarate aminotransferase
   Glyox + Glt => Gly + 2-Ketoglutarate  (compartment p)
   Genes: ACN25448 or GRMZM5G840582 or GRMZM2G137868 or GRMZM5G840582 or GRMZM2G050481 or GRMZM5G840582 or GRMZM2G119511 or GRMZM5G840582 or GRMZM2G359559 or GRMZM2G137868 or GRMZM2G050481 or GRMZM2G137868 or GRMZM2G119511 or GRMZM2G137868 or GRMZM2G359559 or GRMZM2G050481 or GRMZM2G119511 or GRMZM2G050481 or GRMZM2G359559 or GRMZM2G119511 or GRMZM2G359559

9. L-2,4-diaminobutyrate 2-oxoglutarate 4-aminotransferase
   Glt + L-Aspartate 4-Semialdehyde <=> L-2,4-Diaminobutanoate + 2-Ketoglutarate  (compartment p)
   Genes: GRMZM2G030571

10. S-Adenosyl-L-methionine glycine N-methyltransferase
   S-Adenosyl-L-Methionine + Gly => Sarcosine + Adenosyl-Homo-Cys  (compartment p)

11. sarcosine oxygen oxidoreductase (demethylating)
   H2O + Oxygen + Sarcosine => Formaldehyde + Hydrogen Peroxide + Gly  (compartment p)
   Genes: GRMZM2G052266 or GRMZM2G160747

12. Acetyl-CoA glycine C-acetyltransferase
   Acetyl-CoA + Gly <=> L-2-Amino-3-Oxobutanoic Acid + CoA  (compartment p)
   Genes: GRMZM2G152888

13. 5,10-Methylenetetrahydrofolate glycine hydroxymethyltransferase
   5,10-Methylenetetrahydrofolate + H2O + Gly <=> L-Serine + Tetrahydrofolate  (compartment p)
   Genes: GRMZM2G039238

14. CDP-diacylglycerol L-serine 3-phosphatidyltransferase
   L-Serine + CDP-2-3-4-Saturated-Diacylglycerols => L-1-Phosphatidyl-Serine + H+ + CMP  (compartment p)
   Genes: GRMZM2G095757 or GRMZM2G110834 or GRMZM2G095757 or GRMZM2G112530 or GRMZM2G110834 or GRMZM2G112530

15. L-serine hydro-lyase [adding 1-C-(indol-3-yl)glycerol 3-phosphate  L-tryptophan and glyceraldehyde-3-phosphate-forming]
   L-Serine + Indole-3-Glycerol-P <=> H2O + L-Tryptophan + D-Glyceraldehyde 3-Phosphate  (compartment p)
   Genes: GRMZM2G046191 or GRMZM2G016592 or GRMZM2G046191 or GRMZM2G169593 or GRMZM2G046191 or GRMZM2G005024 or GRMZM2G046191 or GRMZM2G054465 or GRMZM2G016592 or GRMZM2G169593 or GRMZM2G016592 or GRMZM2G005024 or GRMZM2G016592 or GRMZM2G054465 or GRMZM2G169593 or GRMZM2G005024 or GRMZM2G169593 or GRMZM2G054465 or GRMZM2G005024 or GRMZM2G054465 or (orp2 and bx1 and orp1) or GRMZM2G369149 or GRMZM2G054465 or GRMZM5G841619 or GRMZM2G015436 or GRMZM2G015892 or igl1 or GRMZM2G046163

16. L-Allothreonine acetaldehyde-lyase
   L-Allo-Threonine <=> Acetald + Gly  (compartment p)
   Genes: GRMZM2G004824 or GRMZM2G147268 or GRMZM2G147256 or GRMZM2G458161 or GRMZM2G701288 or GRMZM2G043887 or GRMZM2G082079 or GRMZM2G013761 or GRMZM2G057519 or GRMZM2G067974 or GRMZM2G107469 or GRMZM5G871471

17. ATP L-aspartate 4-phosphotransferase
   ATP + L-Aspartate => 4-Phospho-L-Aspartate + ADP  (compartment p)
   Genes: GRMZM2G104546 or GRMZM2G151977 or GRMZM2G136712 or GRMZM2G151977 or GRMZM2G700866 or GRMZM2G151977 or GRMZM5G823318 or GRMZM2G151977 or GRMZM2G437977 or GRMZM2G151977 or GRMZM2G389303 or GRMZM2G151977 or akh1 or GRMZM2G151977 or GRMZM2G300862 or GRMZM2G151977 or GRMZM2G052935 or GRMZM2G151977 or akh2 or GRMZM2G151977 or GRMZM2G024686 or GRMZM2G136712 or GRMZM2G700866 or GRMZM2G136712 or GRMZM5G823318 or GRMZM2G136712 or GRMZM2G437977 or GRMZM2G136712 or GRMZM2G389303 or GRMZM2G136712 or akh1 or GRMZM2G136712 or GRMZM2G300862 or GRMZM2G136712 or GRMZM2G052935 or GRMZM2G136712 or akh2 or GRMZM2G136712 or GRMZM2G024686 or GRMZM2G700866 or GRMZM5G823318 or GRMZM2G700866 or GRMZM2G437977 or GRMZM2G700866 or GRMZM2G389303 or GRMZM2G700866 or akh1 or GRMZM2G700866 or GRMZM2G300862 or GRMZM2G700866 or GRMZM2G052935 or GRMZM2G700866 or akh2 or GRMZM2G700866 or GRMZM2G024686 or GRMZM5G823318 or GRMZM2G437977 or GRMZM5G823318 or GRMZM2G389303 or GRMZM5G823318 or akh1 or GRMZM5G823318 or GRMZM2G300862 or GRMZM5G823318 or GRMZM2G052935 or GRMZM5G823318 or akh2 or GRMZM5G823318 or GRMZM2G024686 or GRMZM2G437977 or GRMZM2G389303 or GRMZM2G437977 or akh1 or GRMZM2G437977 or GRMZM2G300862 or GRMZM2G437977 or GRMZM2G052935 or GRMZM2G437977 or akh2 or GRMZM2G437977 or GRMZM2G024686 or GRMZM2G389303 or akh1 or GRMZM2G389303 or GRMZM2G300862 or GRMZM2G389303 or GRMZM2G052935 or GRMZM2G389303 or akh2 or GRMZM2G389303 or GRMZM2G024686 or akh1 or GRMZM2G300862 or akh1 or GRMZM2G052935 or akh1 or akh2 or akh1 or GRMZM2G024686 or GRMZM2G300862 or GRMZM2G052935 or GRMZM2G300862 or akh2 or GRMZM2G300862 or GRMZM2G024686 or GRMZM2G052935 or akh2 or GRMZM2G052935 or GRMZM2G024686 or akh2 or GRMZM2G024686

18. L-Aspartate-4-semialdehyde NADP+ oxidoreductase (phosphorylating)
   H+ + NADPH + 4-Phospho-L-Aspartate => NADP + Orthophosphate + L-Aspartate 4-Semialdehyde  (compartment p)
   Genes: GRMZM2G076885

19. L-Homoserine NAD+ oxidoreductase
   L-Aspartate 4-Semialdehyde + H+ + NADH => NAD + Homo-Ser  (compartment p)
   Genes: GRMZM2G104546 or GRMZM2G151977 or GRMZM2G136712 or GRMZM2G151977 or GRMZM2G437977 or GRMZM2G151977 or GRMZM2G389303 or GRMZM2G151977 or akh1 or GRMZM2G151977 or akh2 or GRMZM2G136712 or GRMZM2G437977 or GRMZM2G136712 or GRMZM2G389303 or GRMZM2G136712 or akh1 or GRMZM2G136712 or akh2 or GRMZM2G437977 or GRMZM2G389303 or GRMZM2G437977 or akh1 or GRMZM2G437977 or akh2 or GRMZM2G389303 or akh1 or GRMZM2G389303 or akh2 or akh1 or akh2

20. ATP L-homoserine O-phosphotransferase
   ATP + Homo-Ser => ADP + O-Phospho-L-Homoserine  (compartment p)
   Genes: GRMZM2G048497

21. O-phospho-L-homoserine phosphate-lyase (adding water L-threonine-forming)
   H2O + O-Phospho-L-Homoserine => Orthophosphate + L-Threonine  (compartment p)
   Genes: GRMZM2G050570

22. L-threonine ammonia-lyase (2-oxobutanoate-forming)
   L-Threonine => 2-Oxobutanoate + Ammonia  (compartment p)
   Genes: GRMZM2G155323

23. ATP L-aspartate 4-phosphotransferase
   ATP + L-Aspartate => 4-Phospho-L-Aspartate + ADP  (q)
   Genes: GRMZM2G104546 or GRMZM2G151977 or GRMZM2G136712 or GRMZM2G151977 or GRMZM2G700866 or GRMZM2G151977 or GRMZM5G823318 or GRMZM2G151977 or GRMZM2G437977 or GRMZM2G151977 or GRMZM2G389303 or GRMZM2G151977 or akh1 or GRMZM2G151977 or GRMZM2G300862 or GRMZM2G151977 or GRMZM2G052935 or GRMZM2G151977 or akh2 or GRMZM2G151977 or GRMZM2G024686 or GRMZM2G136712 or GRMZM2G700866 or GRMZM2G136712 or GRMZM5G823318 or GRMZM2G136712 or GRMZM2G437977 or GRMZM2G136712 or GRMZM2G389303 or GRMZM2G136712 or akh1 or GRMZM2G136712 or GRMZM2G300862 or GRMZM2G136712 or GRMZM2G052935 or GRMZM2G136712 or akh2 or GRMZM2G136712 or GRMZM2G024686 or GRMZM2G700866 or GRMZM5G823318 or GRMZM2G700866 or GRMZM2G437977 or GRMZM2G700866 or GRMZM2G389303 or GRMZM2G700866 or akh1 or GRMZM2G700866 or GRMZM2G300862 or GRMZM2G700866 or GRMZM2G052935 or GRMZM2G700866 or akh2 or GRMZM2G700866 or GRMZM2G024686 or GRMZM5G823318 or GRMZM2G437977 or GRMZM5G823318 or GRMZM2G389303 or GRMZM5G823318 or akh1 or GRMZM5G823318 or GRMZM2G300862 or GRMZM5G823318 or GRMZM2G052935 or GRMZM5G823318 or akh2 or GRMZM5G823318 or GRMZM2G024686 or GRMZM2G437977 or GRMZM2G389303 or GRMZM2G437977 or akh1 or GRMZM2G437977 or GRMZM2G300862 or GRMZM2G437977 or GRMZM2G052935 or GRMZM2G437977 or akh2 or GRMZM2G437977 or GRMZM2G024686 or GRMZM2G389303 or akh1 or GRMZM2G389303 or GRMZM2G300862 or GRMZM2G389303 or GRMZM2G052935 or GRMZM2G389303 or akh2 or GRMZM2G389303 or GRMZM2G024686 or akh1 or GRMZM2G300862 or akh1 or GRMZM2G052935 or akh1 or akh2 or akh1 or GRMZM2G024686 or GRMZM2G300862 or GRMZM2G052935 or GRMZM2G300862 or akh2 or GRMZM2G300862 or GRMZM2G024686 or GRMZM2G052935 or akh2 or GRMZM2G052935 or GRMZM2G024686 or akh2 or GRMZM2G024686

24. L-Aspartate-4-semialdehyde NADP+ oxidoreductase (phosphorylating)
   H+ + NADPH + 4-Phospho-L-Aspartate => NADP + Orthophosphate + L-Aspartate 4-Semialdehyde  (q)
   Genes: GRMZM2G076885

25. L-Homoserine NAD+ oxidoreductase
   L-Aspartate 4-Semialdehyde + NADH + H+ => NAD + Homo-Ser  (q)
   Genes: GRMZM2G104546 or GRMZM2G151977 or GRMZM2G136712 or GRMZM2G151977 or GRMZM2G437977 or GRMZM2G151977 or GRMZM2G389303 or GRMZM2G151977 or akh1 or GRMZM2G151977 or akh2 or GRMZM2G136712 or GRMZM2G437977 or GRMZM2G136712 or GRMZM2G389303 or GRMZM2G136712 or akh1 or GRMZM2G136712 or akh2 or GRMZM2G437977 or GRMZM2G389303 or GRMZM2G437977 or akh1 or GRMZM2G437977 or akh2 or GRMZM2G389303 or akh1 or GRMZM2G389303 or akh2 or akh1 or akh2

26. ATP L-homoserine O-phosphotransferase
   ATP + Homo-Ser => ADP + O-Phospho-L-Homoserine  (q)
   Genes: GRMZM2G048497

27. O-phospho-L-homoserine phosphate-lyase (adding water L-threonine-forming)
   H2O + O-Phospho-L-Homoserine => Orthophosphate + L-Threonine  (q)
   Genes: GRMZM2G050570

28. L-threonine ammonia-lyase (2-oxobutanoate-forming)
   L-Threonine => Ammonia + 2-Oxobutanoate  (q)
   Genes: GRMZM2G155323

29. L-Serine pyruvate aminotransferase
   L-Serine + Pyruvate <=> Hydroxypyruvate + L-Alanine  (compartment x)
   Genes: GRMZM2G137868 or GRMZM2G050481 or GRMZM2G137868 or GRMZM2G119511 or GRMZM2G137868 or GRMZM2G359559 or GRMZM2G050481 or GRMZM2G119511 or GRMZM2G050481 or GRMZM2G359559 or GRMZM2G119511 or GRMZM2G359559

30. D-Glycerate NAD+ 2-oxidoreductase
   H+ + Hydroxypyruvate + NADH => D-Glycerate + NAD  (compartment x)
   Genes: NP_001137068 or GRMZM2G074282

31. L-Serine glyoxylate aminotransferase
   L-Serine + Glyox => Gly + Hydroxypyruvate  (compartment x)
   Genes: GRMZM2G137868 or GRMZM2G050481 or GRMZM2G119511 or GRMZM2G359559

32. Acetyl-CoA glycine C-acetyltransferase
   Gly + Acetyl-CoA <=> L-2-Amino-3-Oxobutanoic Acid + CoA  (compartment x)
   Genes: GRMZM2G152888

33. L-Allothreonine acetaldehyde-lyase
   L-Allo-Threonine <=> Gly + Acetald  (compartment x)
   Genes: GRMZM2G004824 or GRMZM2G147268 or GRMZM2G147256 or GRMZM2G458161 or GRMZM2G701288 or GRMZM2G043887 or GRMZM2G082079 or GRMZM2G013761 or GRMZM2G057519 or GRMZM2G067974 or GRMZM2G107469 or GRMZM5G871471

34. L-threonine acetaldehyde-lyase (glycine-forming)
   L-Threonine <=> Gly + Acetald  (cytosol)
   Genes: GRMZM2G043887 or GRMZM2G004824 or GRMZM2G043887 or GRMZM2G082079 or GRMZM2G043887 or GRMZM2G701288 or GRMZM2G043887 or GRMZM2G013761 or GRMZM2G043887 or GRMZM2G057519 or GRMZM2G043887 or GRMZM2G067974 or GRMZM2G043887 or GRMZM2G147256 or GRMZM2G043887 or GRMZM2G147268 or GRMZM2G043887 or GRMZM2G107469 or GRMZM2G043887 or GRMZM5G871471 or GRMZM2G004824 or GRMZM2G082079 or GRMZM2G004824 or GRMZM2G701288 or GRMZM2G004824 or GRMZM2G013761 or GRMZM2G004824 or GRMZM2G057519 or GRMZM2G004824 or GRMZM2G067974 or GRMZM2G004824 or GRMZM2G147256 or GRMZM2G004824 or GRMZM2G147268 or GRMZM2G004824 or GRMZM2G107469 or GRMZM2G004824 or GRMZM5G871471 or GRMZM2G082079 or GRMZM2G701288 or GRMZM2G082079 or GRMZM2G013761 or GRMZM2G082079 or GRMZM2G057519 or GRMZM2G082079 or GRMZM2G067974 or GRMZM2G082079 or GRMZM2G147256 or GRMZM2G082079 or GRMZM2G147268 or GRMZM2G082079 or GRMZM2G107469 or GRMZM2G082079 or GRMZM5G871471 or GRMZM2G701288 or GRMZM2G013761 or GRMZM2G701288 or GRMZM2G057519 or GRMZM2G701288 or GRMZM2G067974 or GRMZM2G701288 or GRMZM2G147256 or GRMZM2G701288 or GRMZM2G147268 or GRMZM2G701288 or GRMZM2G107469 or GRMZM2G701288 or GRMZM5G871471 or GRMZM2G013761 or GRMZM2G057519 or GRMZM2G013761 or GRMZM2G067974 or GRMZM2G013761 or GRMZM2G147256 or GRMZM2G013761 or GRMZM2G147268 or GRMZM2G013761 or GRMZM2G107469 or GRMZM2G013761 or GRMZM5G871471 or GRMZM2G057519 or GRMZM2G067974 or GRMZM2G057519 or GRMZM2G147256 or GRMZM2G057519 or GRMZM2G147268 or GRMZM2G057519 or GRMZM2G107469 or GRMZM2G057519 or GRMZM5G871471 or GRMZM2G067974 or GRMZM2G147256 or GRMZM2G067974 or GRMZM2G147268 or GRMZM2G067974 or GRMZM2G107469 or GRMZM2G067974 or GRMZM5G871471 or GRMZM2G147256 or GRMZM2G147268 or GRMZM2G147256 or GRMZM2G107469 or GRMZM2G147256 or GRMZM5G871471 or GRMZM2G147268 or GRMZM2G107469 or GRMZM2G147268 or GRMZM5G871471 or GRMZM2G107469 or GRMZM5G871471

35. Glycine ferricytochrome-c oxidoreductase (deaminating)
   H2O + Gly + 2 Cytochromes-C-Oxidized => Ammonia + Glyox + 2 H+ + 2 Cytochromes-C-Reduced  (cytosol)

36. S-Adenosyl-L-methionine glycine N-methyltransferase
   Gly + S-Adenosyl-L-Methionine => Sarcosine + Adenosyl-Homo-Cys  (cytosol)

37. sarcosine oxygen oxidoreductase (demethylating)
   H2O + Oxygen + Sarcosine => Gly + Hydrogen Peroxide + Formaldehyde  (cytosol)
   Genes: GRMZM2G052266 or GRMZM2G160747

38. Acetyl-CoA glycine C-acetyltransferase
   Gly + Acetyl-CoA <=> L-2-Amino-3-Oxobutanoic Acid + CoA  (cytosol)
   Genes: GRMZM2G152888

39. succinyl-CoA glycine C-succinyltransferase (decarboxylating)
   Suc-CoA + Gly <=> 5-Amino-Levulinate + CO2 + CoA  (cytosol)
   Genes: GRMZM2G142030

40. L-Allothreonine acetaldehyde-lyase
   L-Allo-Threonine <=> Gly + Acetald  (cytosol)
   Genes: GRMZM2G004824 or GRMZM2G147268 or GRMZM2G147256 or GRMZM2G458161 or GRMZM2G701288 or GRMZM2G043887 or GRMZM2G082079 or GRMZM2G013761 or GRMZM2G057519 or GRMZM2G067974 or GRMZM2G107469 or GRMZM5G871471

41. L-threonine acetaldehyde-lyase (glycine-forming)
   L-Threonine <=> Gly + Acetald  (d)
   Genes: GRMZM2G043887 or GRMZM2G004824 or GRMZM2G043887 or GRMZM2G082079 or GRMZM2G043887 or GRMZM2G701288 or GRMZM2G043887 or GRMZM2G013761 or GRMZM2G043887 or GRMZM2G057519 or GRMZM2G043887 or GRMZM2G067974 or GRMZM2G043887 or GRMZM2G147256 or GRMZM2G043887 or GRMZM2G147268 or GRMZM2G043887 or GRMZM2G107469 or GRMZM2G043887 or GRMZM5G871471 or GRMZM2G004824 or GRMZM2G082079 or GRMZM2G004824 or GRMZM2G701288 or GRMZM2G004824 or GRMZM2G013761 or GRMZM2G004824 or GRMZM2G057519 or GRMZM2G004824 or GRMZM2G067974 or GRMZM2G004824 or GRMZM2G147256 or GRMZM2G004824 or GRMZM2G147268 or GRMZM2G004824 or GRMZM2G107469 or GRMZM2G004824 or GRMZM5G871471 or GRMZM2G082079 or GRMZM2G701288 or GRMZM2G082079 or GRMZM2G013761 or GRMZM2G082079 or GRMZM2G057519 or GRMZM2G082079 or GRMZM2G067974 or GRMZM2G082079 or GRMZM2G147256 or GRMZM2G082079 or GRMZM2G147268 or GRMZM2G082079 or GRMZM2G107469 or GRMZM2G082079 or GRMZM5G871471 or GRMZM2G701288 or GRMZM2G013761 or GRMZM2G701288 or GRMZM2G057519 or GRMZM2G701288 or GRMZM2G067974 or GRMZM2G701288 or GRMZM2G147256 or GRMZM2G701288 or GRMZM2G147268 or GRMZM2G701288 or GRMZM2G107469 or GRMZM2G701288 or GRMZM5G871471 or GRMZM2G013761 or GRMZM2G057519 or GRMZM2G013761 or GRMZM2G067974 or GRMZM2G013761 or GRMZM2G147256 or GRMZM2G013761 or GRMZM2G147268 or GRMZM2G013761 or GRMZM2G107469 or GRMZM2G013761 or GRMZM5G871471 or GRMZM2G057519 or GRMZM2G067974 or GRMZM2G057519 or GRMZM2G147256 or GRMZM2G057519 or GRMZM2G147268 or GRMZM2G057519 or GRMZM2G107469 or GRMZM2G057519 or GRMZM5G871471 or GRMZM2G067974 or GRMZM2G147256 or GRMZM2G067974 or GRMZM2G147268 or GRMZM2G067974 or GRMZM2G107469 or GRMZM2G067974 or GRMZM5G871471 or GRMZM2G147256 or GRMZM2G147268 or GRMZM2G147256 or GRMZM2G107469 or GRMZM2G147256 or GRMZM5G871471 or GRMZM2G147268 or GRMZM2G107469 or GRMZM2G147268 or GRMZM5G871471 or GRMZM2G107469 or GRMZM5G871471

42. S-Adenosyl-L-methionine glycine N-methyltransferase
   Gly + S-Adenosyl-L-Methionine => Sarcosine + Adenosyl-Homo-Cys  (d)

43. sarcosine oxygen oxidoreductase (demethylating)
   H2O + Oxygen + Sarcosine => Gly + Hydrogen Peroxide + Formaldehyde  (d)
   Genes: GRMZM2G052266 or GRMZM2G160747

44. Acetyl-CoA glycine C-acetyltransferase
   Gly + Acetyl-CoA <=> L-2-Amino-3-Oxobutanoic Acid + CoA  (d)
   Genes: GRMZM2G152888

45. L-Allothreonine acetaldehyde-lyase
   L-Allo-Threonine <=> Gly + Acetald  (d)
   Genes: GRMZM2G004824 or GRMZM2G147268 or GRMZM2G147256 or GRMZM2G458161 or GRMZM2G701288 or GRMZM2G043887 or GRMZM2G082079 or GRMZM2G013761 or GRMZM2G057519 or GRMZM2G067974 or GRMZM2G107469 or GRMZM5G871471

46. L-threonine ammonia-lyase (2-oxobutanoate-forming)
   L-Threonine => Ammonia + 2-Oxobutanoate  (cytosol)
   Genes: GRMZM2G155323

47. L-threonine ammonia-lyase (2-oxobutanoate-forming)
   L-Threonine => Ammonia + 2-Oxobutanoate  (d)
   Genes: GRMZM2G155323

48. L-cystathionine cysteine-lyase (deaminating  2-oxobutanoate-forming)
   H2O + L-Cystathionine => Cys + 2-Oxobutanoate + Ammonia  (compartment p)

49. L-cystathionine cysteine-lyase (deaminating  2-oxobutanoate-forming)
   H2O + L-Cystathionine => Cys + Ammonia + 2-Oxobutanoate  (q)

50. 3-Phospho-D-glycerate NAD+ 2-oxidoreductase
   NAD + 3-Phospho-D-Glycerate => 3-P-Hydroxypyruvate + NADH + H+  (q)
   Genes: GRMZM2G081886

51. 3-Phosphoserine 2-oxoglutarate aminotransferase
   Glt + 3-P-Hydroxypyruvate => 2-Ketoglutarate + 3-P-Serine  (q)
   Genes: GRMZM2G300801

52. O-phospho-L-serine phosphohydrolase
   3-P-Serine + H2O => Orthophosphate + L-Serine  (q)
   Genes: GRMZM2G165383

53. 5,10-Methylenetetrahydrofolate glycine hydroxymethyltransferase
   5,10-Methylenetetrahydrofolate + H2O + Gly <=> L-Serine + Tetrahydrofolate  (q)
   Genes: GRMZM2G039238

54. CDP-diacylglycerol L-serine 3-phosphatidyltransferase
   L-Serine + CDP-2-3-4-Saturated-Diacylglycerols => L-1-Phosphatidyl-Serine + H+ + CMP  (q)
   Genes: GRMZM2G095757 or GRMZM2G110834 or GRMZM2G095757 or GRMZM2G112530 or GRMZM2G110834 or GRMZM2G112530

55. L-serine hydro-lyase [adding 1-C-(indol-3-yl)glycerol 3-phosphate  L-tryptophan and glyceraldehyde-3-phosphate-forming]
   L-Serine + Indole-3-Glycerol-P <=> H2O + L-Tryptophan + D-Glyceraldehyde 3-Phosphate  (q)
   Genes: GRMZM2G046191 or GRMZM2G016592 or GRMZM2G046191 or GRMZM2G169593 or GRMZM2G046191 or GRMZM2G005024 or GRMZM2G046191 or GRMZM2G054465 or GRMZM2G016592 or GRMZM2G169593 or GRMZM2G016592 or GRMZM2G005024 or GRMZM2G016592 or GRMZM2G054465 or GRMZM2G169593 or GRMZM2G005024 or GRMZM2G169593 or GRMZM2G054465 or GRMZM2G005024 or GRMZM2G054465 or (orp2 and bx1 and orp1) or GRMZM2G369149 or GRMZM2G054465 or GRMZM5G841619 or GRMZM2G015436 or GRMZM2G015892 or igl1 or GRMZM2G046163

56. ATP (R)-glycerate 3-phosphotransferase
   D-Glycerate + ATP => ADP + 3-Phospho-D-Glycerate  (compartment p)
   Genes: GRMZM2G018786 or GRMZM2G054663

57. 3-Phospho-D-glycerate NAD+ 2-oxidoreductase
   NAD + 3-Phospho-D-Glycerate => H+ + NADH + 3-P-Hydroxypyruvate  (compartment p)
   Genes: GRMZM2G081886

58. 3-Phosphoserine 2-oxoglutarate aminotransferase
   3-P-Hydroxypyruvate + Glt => 2-Ketoglutarate + 3-P-Serine  (compartment p)
   Genes: GRMZM2G300801

59. O-phospho-L-serine phosphohydrolase
   3-P-Serine + H2O => Orthophosphate + L-Serine  (compartment p)
   Genes: GRMZM2G165383

60. aminoacetone oxygen oxidoreductase(deaminating)
   Amino-Acetone + H2O + Oxygen <=> Ammonia + Hydrogen Peroxide + Methyl-Glyoxal  (cytosol)
   Genes: GRMZM2G147884 or GRMZM2G359298 or GRMZM2G042660 or GRMZM2G145204 or GRMZM2G009114 or GRMZM2G173729 or AC186500.3_FGP001 or GRMZM2G139028 or AC197757.3_FGP003 or GRMZM2G430115 or GRMZM2G473915

61. aminoacetone oxygen oxidoreductase(deaminating)
   Amino-Acetone + H2O + Oxygen <=> Methyl-Glyoxal + Hydrogen Peroxide + Ammonia  (mitochondrion)
   Genes: GRMZM2G147884 or GRMZM2G359298 or GRMZM2G042660 or GRMZM2G145204 or GRMZM2G009114 or GRMZM2G173729 or AC186500.3_FGP001 or GRMZM2G139028 or AC197757.3_FGP003 or GRMZM2G430115 or GRMZM2G473915

62. aminoacetone oxygen oxidoreductase(deaminating)
   Amino-Acetone + H2O + Oxygen <=> Hydrogen Peroxide + Ammonia + Methyl-Glyoxal  (compartment p)
   Genes: GRMZM2G147884 or GRMZM2G359298 or GRMZM2G042660 or GRMZM2G145204 or GRMZM2G009114 or GRMZM2G173729 or AC186500.3_FGP001 or GRMZM2G139028 or AC197757.3_FGP003 or GRMZM2G430115 or GRMZM2G473915

63. aminoacetone oxygen oxidoreductase(deaminating)
   Amino-Acetone + Oxygen + H2O <=> Methyl-Glyoxal + Hydrogen Peroxide + Ammonia  (compartment x)
   Genes: GRMZM2G147884 or GRMZM2G359298 or GRMZM2G042660 or GRMZM2G145204 or GRMZM2G009114 or GRMZM2G173729 or AC186500.3_FGP001 or GRMZM2G139028 or AC197757.3_FGP003 or GRMZM2G430115 or GRMZM2G473915

64. aminoacetone oxygen oxidoreductase(deaminating)
   Amino-Acetone + H2O + Oxygen <=> Ammonia + Hydrogen Peroxide + Methyl-Glyoxal  (d)
   Genes: GRMZM2G147884 or GRMZM2G359298 or GRMZM2G042660 or GRMZM2G145204 or GRMZM2G009114 or GRMZM2G173729 or AC186500.3_FGP001 or GRMZM2G139028 or AC197757.3_FGP003 or GRMZM2G430115 or GRMZM2G473915

65. aminoacetone oxygen oxidoreductase(deaminating)
   Amino-Acetone + H2O + Oxygen <=> Methyl-Glyoxal + Hydrogen Peroxide + Ammonia  (nucleus)
   Genes: GRMZM2G147884 or GRMZM2G359298 or GRMZM2G042660 or GRMZM2G145204 or GRMZM2G009114 or GRMZM2G173729 or AC186500.3_FGP001 or GRMZM2G139028 or AC197757.3_FGP003 or GRMZM2G430115 or GRMZM2G473915

66. aminoacetone oxygen oxidoreductase(deaminating)
   Amino-Acetone + H2O + Oxygen <=> Hydrogen Peroxide + Ammonia + Methyl-Glyoxal  (q)
   Genes: GRMZM2G147884 or GRMZM2G359298 or GRMZM2G042660 or GRMZM2G145204 or GRMZM2G009114 or GRMZM2G173729 or AC186500.3_FGP001 or GRMZM2G139028 or AC197757.3_FGP003 or GRMZM2G430115 or GRMZM2G473915

67. dihydrolipoylprotein NAD+ oxidoreductase
   Dihydrolipoylprotein + NAD => Lipoylprotein + H+ + NADH  (compartment p)
   Genes: AC191387.3_FG009

68. dihydrolipoylprotein NAD+ oxidoreductase
   Dihydrolipoylprotein + NAD => Lipoylprotein + H+ + NADH  (compartment x)
   Genes: AC191387.3_FG009

69. dihydrolipoylprotein NAD+ oxidoreductase
   Dihydrolipoylprotein + NAD => Lipoylprotein + NADH + H+  (q)
   Genes: AC191387.3_FG009

70. L-Allothreonine acetaldehyde-lyase
   L-Allo-Threonine <=> Acetald + Gly  (mitochondrion)
   Genes: GRMZM2G004824 or GRMZM2G147268 or GRMZM2G147256 or GRMZM2G458161 or GRMZM2G701288 or GRMZM2G043887 or GRMZM2G082079 or GRMZM2G013761 or GRMZM2G057519 or GRMZM2G067974 or GRMZM2G107469 or GRMZM5G871471

71. Glycine ferricytochrome-c oxidoreductase (deaminating)
   Gly + H2O + 2 Cytochromes-C-Oxidized => Glyox + 2 H+ + 2 Cytochromes-C-Reduced + Ammonia  (mitochondrion)

72. Acetyl-CoA glycine C-acetyltransferase
   Acetyl-CoA + Gly <=> L-2-Amino-3-Oxobutanoic Acid + CoA  (mitochondrion)
   Genes: GRMZM2G152888

73. 5,10-Methylenetetrahydrofolate glycine hydroxymethyltransferase
   5,10-Methylenetetrahydrofolate + H2O + Gly <=> L-Serine + Tetrahydrofolate  (mitochondrion)
   Genes: GRMZM2G039238

74. serine racemase|L-2-Amino-3-hydroxypropionic acid racemase
   L-Serine => D-Serine  (mitochondrion)
   Genes: GRMZM2G159448 or GRMZM2G171556

75. D-serine ammonia-lyase
   D-Serine => Ammonia + Pyruvate  (mitochondrion)
   Genes: GRMZM2G306851 or GRMZM2G085438 or GRMZM2G306851 or GRMZM2G088286 or GRMZM2G306851 or GRMZM2G477743 or GRMZM2G306851 or GRMZM2G042477 or GRMZM2G306851 or GRMZM2G181000 or GRMZM2G306851 or GRMZM2G100716 or GRMZM2G306851 or GRMZM2G035131 or GRMZM2G306851 or GRMZM2G080320 or GRMZM2G306851 or GRMZM2G126083 or GRMZM2G306851 or GRMZM2G159448 or GRMZM2G306851 or GRMZM2G171556 or GRMZM2G306851 or GRMZM2G418415 or GRMZM2G306851 or GRMZM2G172794 or GRMZM2G306851 or GRMZM2G110198 or GRMZM2G306851 or GRMZM5G863645 or GRMZM2G085438 or GRMZM2G088286 or GRMZM2G085438 or GRMZM2G477743 or GRMZM2G085438 or GRMZM2G042477 or GRMZM2G085438 or GRMZM2G181000 or GRMZM2G085438 or GRMZM2G100716 or GRMZM2G085438 or GRMZM2G035131 or GRMZM2G085438 or GRMZM2G080320 or GRMZM2G085438 or GRMZM2G126083 or GRMZM2G085438 or GRMZM2G159448 or GRMZM2G085438 or GRMZM2G171556 or GRMZM2G085438 or GRMZM2G418415 or GRMZM2G085438 or GRMZM2G172794 or GRMZM2G085438 or GRMZM2G110198 or GRMZM2G085438 or GRMZM5G863645 or GRMZM2G088286 or GRMZM2G477743 or GRMZM2G088286 or GRMZM2G042477 or GRMZM2G088286 or GRMZM2G181000 or GRMZM2G088286 or GRMZM2G100716 or GRMZM2G088286 or GRMZM2G035131 or GRMZM2G088286 or GRMZM2G080320 or GRMZM2G088286 or GRMZM2G126083 or GRMZM2G088286 or GRMZM2G159448 or GRMZM2G088286 or GRMZM2G171556 or GRMZM2G088286 or GRMZM2G418415 or GRMZM2G088286 or GRMZM2G172794 or GRMZM2G088286 or GRMZM2G110198 or GRMZM2G088286 or GRMZM5G863645 or GRMZM2G477743 or GRMZM2G042477 or GRMZM2G477743 or GRMZM2G181000 or GRMZM2G477743 or GRMZM2G100716 or GRMZM2G477743 or GRMZM2G035131 or GRMZM2G477743 or GRMZM2G080320 or GRMZM2G477743 or GRMZM2G126083 or GRMZM2G477743 or GRMZM2G159448 or GRMZM2G477743 or GRMZM2G171556 or GRMZM2G477743 or GRMZM2G418415 or GRMZM2G477743 or GRMZM2G172794 or GRMZM2G477743 or GRMZM2G110198 or GRMZM2G477743 or GRMZM5G863645 or GRMZM2G042477 or GRMZM2G181000 or GRMZM2G042477 or GRMZM2G100716 or GRMZM2G042477 or GRMZM2G035131 or GRMZM2G042477 or GRMZM2G080320 or GRMZM2G042477 or GRMZM2G126083 or GRMZM2G042477 or GRMZM2G159448 or GRMZM2G042477 or GRMZM2G171556 or GRMZM2G042477 or GRMZM2G418415 or GRMZM2G042477 or GRMZM2G172794 or GRMZM2G042477 or GRMZM2G110198 or GRMZM2G042477 or GRMZM5G863645 or GRMZM2G181000 or GRMZM2G100716 or GRMZM2G181000 or GRMZM2G035131 or GRMZM2G181000 or GRMZM2G080320 or GRMZM2G181000 or GRMZM2G126083 or GRMZM2G181000 or GRMZM2G159448 or GRMZM2G181000 or GRMZM2G171556 or GRMZM2G181000 or GRMZM2G418415 or GRMZM2G181000 or GRMZM2G172794 or GRMZM2G181000 or GRMZM2G110198 or GRMZM2G181000 or GRMZM5G863645 or GRMZM2G100716 or GRMZM2G035131 or GRMZM2G100716 or GRMZM2G080320 or GRMZM2G100716 or GRMZM2G126083 or GRMZM2G100716 or GRMZM2G159448 or GRMZM2G100716 or GRMZM2G171556 or GRMZM2G100716 or GRMZM2G418415 or GRMZM2G100716 or GRMZM2G172794 or GRMZM2G100716 or GRMZM2G110198 or GRMZM2G100716 or GRMZM5G863645 or GRMZM2G035131 or GRMZM2G080320 or GRMZM2G035131 or GRMZM2G126083 or GRMZM2G035131 or GRMZM2G159448 or GRMZM2G035131 or GRMZM2G171556 or GRMZM2G035131 or GRMZM2G418415 or GRMZM2G035131 or GRMZM2G172794 or GRMZM2G035131 or GRMZM2G110198 or GRMZM2G035131 or GRMZM5G863645 or GRMZM2G080320 or GRMZM2G126083 or GRMZM2G080320 or GRMZM2G159448 or GRMZM2G080320 or GRMZM2G171556 or GRMZM2G080320 or GRMZM2G418415 or GRMZM2G080320 or GRMZM2G172794 or GRMZM2G080320 or GRMZM2G110198 or GRMZM2G080320 or GRMZM5G863645 or GRMZM2G126083 or GRMZM2G159448 or GRMZM2G126083 or GRMZM2G171556 or GRMZM2G126083 or GRMZM2G418415 or GRMZM2G126083 or GRMZM2G172794 or GRMZM2G126083 or GRMZM2G110198 or GRMZM2G126083 or GRMZM5G863645 or GRMZM2G159448 or GRMZM2G171556 or GRMZM2G159448 or GRMZM2G418415 or GRMZM2G159448 or GRMZM2G172794 or GRMZM2G159448 or GRMZM2G110198 or GRMZM2G159448 or GRMZM5G863645 or GRMZM2G171556 or GRMZM2G418415 or GRMZM2G171556 or GRMZM2G172794 or GRMZM2G171556 or GRMZM2G110198 or GRMZM2G171556 or GRMZM5G863645 or GRMZM2G418415 or GRMZM2G172794 or GRMZM2G418415 or GRMZM2G110198 or GRMZM2G418415 or GRMZM5G863645 or GRMZM2G172794 or GRMZM2G110198 or GRMZM2G172794 or GRMZM5G863645 or GRMZM2G110198 or GRMZM5G863645

76. S-aminomethyldihydrolipoylprotein (6S)-tetrahydrofolate aminomethyltransferase (ammonia-forming)
   Tetrahydrofolate + Aminomethyldihydrolipoyl-Gcvh => Dihydrolipoylprotein + Ammonia + 5,10-Methylenetetrahydrofolate  (mitochondrion)
   Genes: GRMZM2G076673

77. dihydrolipoylprotein NAD+ oxidoreductase
   NAD + Dihydrolipoylprotein => H+ + NADH + Lipoylprotein  (mitochondrion)
   Genes: AC191387.3_FG009